17_03182016 (cdanielmachado/kefir_paper): Alanine and Aspartate Metabolism
Organism: an organism or community that the file does not name
6 reactions and 9 genes.
The model file names no subsystems; reactions are grouped by the subsystem or pathway that their identifiers have in BiGG, VMH, KEGG or MetaCyc, so a group may be only a fragment of its pathway.

reaction | equation | compartment | EC | gene rule | PMID
Alanine racemase | L-Alanine <=> D-Alanine | cytosol | 5.1.1.1 | PROKKA_00833 or PROKKA_01636 | -
L-alanine transaminase | 2-Oxoglutarate + L-Alanine <=> L-Glutamate + Pyruvate | cytosol | 2.6.1.2 | PROKKA_00016 | -
Aspartate transaminase | 2-Oxoglutarate + L-Aspartate <=> L-Glutamate + Oxaloacetate | cytosol | 2.6.1.1 | PROKKA_00390 or PROKKA_01795 | -
Aspartate racemase | D-Aspartate <=> L-Aspartate | cytosol | 5.1.1.13 | PROKKA_02036 | -
Asparagine synthase (glutamine-hydrolysing) | L-Aspartate + ATP + L-Glutamine + H2O => AMP + L-Asparagine + L-Glutamate + H+ + Diphosphate | cytosol | 6.3.5.4 | PROKKA_00216 or PROKKA_02038 | -
L-asparaginase | L-Asparagine + H2O => L-Aspartate + Ammonium | cytosol | 3.5.1.1, 3.5.1.38, 3.5.5.4 | PROKKA_01115 | -